Folate metabolism in Helicobacter pylori v225d
Subsystem of AGORA2 Helicobacter pylori v225d, a genome-scale metabolic model of Helicobacter pylori v225d, version 2.01. It holds 25 reactions and 20 genes.
Reactions are grouped by the subsystem they have in other AGORA2 strains.

reaction | equation | compartment | EC | gene rule | PMID
ADCS: 4-amino-4-deoxychorismate synthase | chorismate + L-glutamine => 4-amino-4-deoxychorismate + L-glutamate | cytoplasm | 2.6.1.85 | 637913.3.1294_21.peg or 637913.3.309_22.peg | -
ADCL: 4-aminobenzoate synthase | 4-amino-4-deoxychorismate => 4-Aminobenzoate + H+ + Pyruvate | cytoplasm | 4.1.3.38 | 637913.3.309_22.peg | -
DHPS: dihydropteroate synthase | 2-Amino-4-hydroxy-6-hydroxymethyl-7,8-dihydropteridine + 4-Aminobenzoate => Dihydropteroate + H2O | cytoplasm | 2.5.1.15 | HPV225_RS05905 or WP_000601413.1 or WP_000570957.1 | -
DHFS: dihydrofolate synthase | ATP + Dihydropteroate + L-glutamate => ADP + 7,8-Dihydrofolate + H+ + phosphate | cytoplasm | 6.3.2.12 | 637913.3.1580_11_19.peg | -
DHFOR2: dihydrofolate reductase | 7,8-Dihydrofolate + NADP+ <=> Folate + NADPH | cytoplasm | 1.5.1.3 | HPV225_RS05905 | -
DHFR: Dihydrofolate Reductase | 7,8-Dihydrofolate + H+ + NADPH <=> NADP+ + 5,6,7,8-Tetrahydrofolate | cytoplasm | 1.5.1.3 | 637913.3.1244_13.peg | -
5MTHFGLUNFT: 5-Formyltetrahydrofolate:L-glutamate N-formiminotransferase | 5-formyltetrahydrofolate(2-) + L-glutamate <=> H+ + N-Formyl-L-glutamate + 5,6,7,8-Tetrahydrofolate | cytoplasm | - | WP_000548385.1 or HPV225_RS05425 | -
FPGS_tm: TetrahydrofolateL-glutamate gamma-ligase (ADP-forming) | ATP + L-glutamate + 5,6,7,8-Tetrahydrofolate => ADP + H+ + phosphate + Tetrahydrofolyl-[Glu](2) | cytoplasm | 6.3.2.17 | 637913.3.1580_11_19.peg | -
GLUFORT: Glutamate formiminotransferase (EC 2.1.2.5) @ Glutamate formyltransferase | 5-Formiminotetrahydrofolate + L-glutamate <=> N-Formimidoyl-L-glutamate + H+ + 5,6,7,8-Tetrahydrofolate | cytoplasm | 2.1.2.5 | WP_000548385.1 or HPV225_RS05425 | -
FOLD3: dihydropteroate synthase | 2-Amino-4-hydroxy-6-hydroxymethyl-7,8-dihydropteridine diphosphate + 4-Aminobenzoate => Dihydropteroate + Diphosphate | cytoplasm | 2.5.1.15 | 637913.3.1244_13.peg | -
FPGS7: Folylpolyglutamate Synthetase (10Fthf) | 10-Formyltetrahydrofolate + ATP + 4 L-glutamate => 10-formyltetrahydrofolate-[Glu](5) + ADP + 3 H2O + H+ + phosphate | cytoplasm | 6.3.2.17 | HPV225_RS07445 and HPV225_RS07445 | -
DAPMDH: Meso-diaminopimelate D-dehydrogenase | meso-2,6-Diaminoheptanedioate + H2O + NADP+ <=> H+ + L-2-Amino-6-oxopimelate + NADPH + Ammonium | cytoplasm | 1.4.1.16 | 637913.3.306.peg | -
DNTPPA: Dihydroneopterin triphosphate pyrophosphatase | 7,8-dihydroneopterin 3-triphosphate(4-) + H2O => Dihydroneopterin monophosphate + H+ + Diphosphate | cytoplasm | 3.6.1.- | - | -
DNMPPA: Dihydroneopterin monophosphate dephosphorylase | Dihydroneopterin monophosphate + H2O => Dihydroneopterin + phosphate | cytoplasm | 3.6.1.- | - | -
DHNPA: dihydroneopterin aldolase | Dihydroneopterin => 2-Amino-4-hydroxy-6-hydroxymethyl-7,8-dihydropteridine + glycolaldehyde | cytoplasm | 4.1.2.25 | 637913.3.1489_7.peg or 637913.3.824_7.peg | -
HPPK: 2-amino-4-hydroxy-6-hydroxymethyldihydropteridine diphosphokinase | 2-Amino-4-hydroxy-6-hydroxymethyl-7,8-dihydropteridine + ATP => 2-Amino-4-hydroxy-6-hydroxymethyl-7,8-dihydropteridine diphosphate + AMP + H+ | cytoplasm | 2.7.6.3 | 637913.3.430.peg | -
FTHFCL: 5-Formethyltetrahydrofolate Cyclo-Ligase | 5-formyltetrahydrofolate(2-) + ATP => ADP + 5,10-Methenyltetrahydrofolate + phosphate | cytoplasm | 6.3.3.2 | WP_000816634.1 or HPV225_RS03630 | -
MTHFC: Methenyltetrahydrofolate Cyclohydrolase | H2O + 5,10-Methenyltetrahydrofolate <=> 10-Formyltetrahydrofolate + H+ | cytoplasm | 3.5.4.9 | HPV225_RS02735 and HPV225_RS02735 | -
FTHFD: formyltetrahydrofolate deformylase | 10-Formyltetrahydrofolate + H2O => Formate + H+ + 5,6,7,8-Tetrahydrofolate | cytoplasm | 3.5.1.10 | WP_014533858.1 or HPV225_RS06910 | -
MTHFD: Methylenetetrahydrofolate Dehydrogenase (NADP) | 5,10-Methylenetetrahydrofolate + NADP+ <=> 5,10-Methenyltetrahydrofolate + NADPH | cytoplasm | 1.5.1.5 | HPV225_RS02735 and HPV225_RS02735 | -
METFR: methylenetetrahydrofolate reductase NADPH2 | 5-Methyltetrahydrofolate + NADP+ <=> 2 H+ + 5,10-Methylenetetrahydrofolate + NADPH | cytoplasm | 1.5.1.20 | - | -
r0120: GTP 7, 8-8, 9-Dihydrolase | GTP + H2O => Formamidopyrimidine nucleoside triphosphate | cytoplasm | 3.5.4.16 | HPV225_RS04445 | -
r0775: Formamidopyrimidine Nucleoside Triphosphate 7, 8-8, 9-Dihydrolase | Formamidopyrimidine nucleoside triphosphate + H2O => 2,5-Diaminopyrimidine nucleoside triphosphate + Formate + H+ | cytoplasm | 3.5.4.16 | HPV225_RS04445 | -
r0777: GTP 7, 8-8, 9-Dihydrolase | 2,5-Diaminopyrimidine nucleoside triphosphate => 2,5-Diamino-6-(5-triphosphoryl-3,4-trihydroxy-2-oxopentyl)- amino-4-oxopyrimidine | cytoplasm | 3.5.4.16 | HPV225_RS04445 | -
r0708: 2-Amino-4-Hydroxy-6- (Erythro-1, 2, 3-Trihydroxypropyl) Dihydropteridine Triphosphate 7, 8-8, 9-Dihydrolase | 7,8-dihydroneopterin 3-triphosphate(4-) + H2O => 2,5-Diamino-6-(5-triphosphoryl-3,4-trihydroxy-2-oxopentyl)- amino-4-oxopyrimidine | cytoplasm | 3.5.4.16 | HPV225_RS04445 | -

Genes: WP_000548385.1, HPV225_RS05425, 637913.3.309_22.peg, 637913.3.1294_21.peg, 637913.3.306.peg, HPV225_RS05905, 637913.3.1244_13.peg, 637913.3.1580_11_19.peg, 637913.3.1489_7.peg, 637913.3.824_7.peg, WP_000601413.1, WP_000570957.1, HPV225_RS07445, WP_000816634.1, HPV225_RS03630, WP_014533858.1, HPV225_RS06910, 637913.3.430.peg, HPV225_RS02735, HPV225_RS04445